Pathway: Tyrosine metabolism - Klebsiella pneumoniae subsp. pneumoniae ATCC 43816 KPPR1
KEGG pathway kpt00350
Organism: Klebsiella pneumoniae subsp. pneumoniae ATCC 43816 KPPR1 (Prokaryotes > Bacteria > Enterobacteria > Klebsiella)
The steps and any description are KEGG's general ones. This genome's genes are matched to them by orthology.
Class: Metabolism > Amino acid metabolism

Homoprotocatechuate degradation, homoprotocatechuate => 2-oxohept-3-enedioate (module M00533, complete in this genome):
(1) 3,4-Dihydroxyphenylacetate <=> 2-Hydroxy-5-carboxymethylmuconate semialdehyde. 3,4-Dihydroxyphenylacetate + Oxygen <=> 2-Hydroxy-5-carboxymethylmuconate semialdehyde (R03303, EC 1.13.11.15). Catalysed by 3,4-dihydroxyphenylacetate 2,3-dioxygenase: hpaD (VK055_2653).
(2) 2-Hydroxy-5-carboxymethylmuconate semialdehyde <=> 5-Carboxymethyl-2-hydroxymuconate. 2-Hydroxy-5-carboxymethylmuconate semialdehyde + NAD+ + H2O <=> 5-Carboxymethyl-2-hydroxymuconate + NADH + H+ (R04418, EC 1.2.1.60). Catalysed by 5-carboxymethyl-2-hydroxymuconic-semialdehyde dehydrogenase: hpaE (VK055_2652).
(3) 5-Carboxymethyl-2-hydroxymuconate <=> 5-Carboxy-2-oxohept-3-enedioate (R04379, EC 5.3.3.10). Catalysed by 5-carboxymethyl-2-hydroxymuconate isomerase: hpcD (VK055_2654).
(4) 5-Carboxy-2-oxohept-3-enedioate => 2-Hydroxyhepta-2,4-dienedioate. 5-Carboxy-2-oxohept-3-enedioate <=> 2-Hydroxyhepta-2,4-dienedioate + CO2 (R04380, EC 4.1.1.68). Catalysed by 5-oxopent-3-ene-1,2,5-tricarboxylate decarboxylase / 2-hydroxyhepta-2,4-diene-1,7-dioate isomerase: hpaG (VK055_2650), VK055_2651.
(5) 2-Hydroxyhepta-2,4-dienedioate <=> 2-Oxohept-3-enedioate. 2-Oxohept-3-enedioate <=> 2-Hydroxyhepta-2,4-dienedioate (R04134, EC 5.3.3.-). Catalysed by 5-oxopent-3-ene-1,2,5-tricarboxylate decarboxylase / 2-hydroxyhepta-2,4-diene-1,7-dioate isomerase: hpaG, VK055_2651.

Further reactions:
- L-Tyrosine <=> 3-(4-Hydroxyphenyl)pyruvate. L-Tyrosine + 2-Oxoglutarate <=> 3-(4-Hydroxyphenyl)pyruvate + L-Glutamate (R00734, EC 2.6.1.1, 2.6.1.57, 2.6.1.9). Catalysed by aspartate aminotransferase: aspC (VK055_1528); histidinol-phosphate aminotransferase: hisC (VK055_5043); aromatic-amino-acid transaminase: tyrB (VK055_1071), tyrB2 (VK055_3030).
- 3,4-Dihydroxyphenylacetaldehyde => 3,4-Dihydroxyphenylacetate. 3,4-Dihydroxyphenylacetaldehyde + NAD+ + H2O <=> 3,4-Dihydroxyphenylacetate + NADH + H+ (R03300, EC 1.2.1.39). Catalysed by phenylacetaldehyde dehydrogenase: VK055_1046, VK055_2005.
- 3,4-Dihydroxyphenylacetate => Homovanillate. S-Adenosyl-L-methionine + 3,4-Dihydroxyphenylacetate <=> S-Adenosyl-L-homocysteine + Homovanillate (R03304, EC 2.1.1.6). Catalysed by catechol O-methyltransferase: VK055_1025.
- Tyramine => 4-Hydroxyphenylacetaldehyde. Tyramine + H2O + Oxygen <=> 4-Hydroxyphenylacetaldehyde + Ammonia + Hydrogen peroxide (R02382, EC 1.4.3.21). Catalysed by primary-amine oxidase: maoA (VK055_1043).
- 4-Hydroxyphenylacetaldehyde <=> 4-Hydroxyphenylacetate. 4-Hydroxyphenylacetaldehyde + NAD+ + H2O <=> 4-Hydroxyphenylacetate + NADH + H+ (R02695, EC 1.2.1.39). Catalysed by phenylacetaldehyde dehydrogenase: VK055_1046, VK055_2005.
- 4-Hydroxyphenylacetate => 3,4-Dihydroxyphenylacetate. 4-Hydroxyphenylacetate + Oxygen + NADH + H+ <=> 3,4-Dihydroxyphenylacetate + NAD+ + H2O (R02698, EC 1.14.14.9). Catalysed by 4-hydroxyphenylacetate 3-monooxygenase: hpaB (VK055_2659); flavin reductase (NADH): hpaC (VK055_2660).
- 4-Hydroxyphenylacetaldehyde => 4-Hydroxyphenylethanol. 4-Hydroxyphenylethanol + NAD+ <=> 4-Hydroxyphenylacetaldehyde + NADH + H+ (R04304, EC 1.1.1.90). Catalysed by aryl-alcohol dehydrogenase: xylB (VK055_0533).
- 2-Hydroxyhepta-2,4-dienedioate => 2,4-Dihydroxyhept-2-enedioate. 2-Hydroxyhepta-2,4-dienedioate + H2O <=> 2,4-Dihydroxyhept-2-enedioate (R06897, EC 4.2.1.-). Catalysed by 2-oxo-hept-3-ene-1,7-dioate hydratase: hpaH (VK055_2655).
- 2,4-Dihydroxyhept-2-enedioate => Succinate semialdehyde. Succinate semialdehyde + Pyruvate <=> 2,4-Dihydroxyhept-2-enedioate (R01647, EC 4.1.2.52). Catalysed by 4-hydroxy-2-oxoheptanedioate aldolase: hpaI (VK055_2656).
- Succinate semialdehyde => Succinate. Succinate semialdehyde + NAD+ + H2O <=> Succinate + NADH + H+ (R00713, EC 1.2.1.16). Catalysed by succinate-semialdehyde dehydrogenase / glutarate-semialdehyde dehydrogenase: VK055_1465, VK055_2310, VK055_2667.
- Succinate semialdehyde => Succinate. Succinate semialdehyde + NADP+ + H2O <=> Succinate + NADPH + H+ (R00714, EC 1.2.1.16, 1.2.1.79). Catalysed by succinate-semialdehyde dehydrogenase / glutarate-semialdehyde dehydrogenase: VK055_1465, VK055_2310, VK055_2667.
- 2-Oxohept-3-enedioate => 2,4-Dihydroxyhept-2-enedioate. 2-Oxohept-3-enedioate + H2O <=> 2,4-Dihydroxyhept-2-enedioate (R04132, EC 4.2.1.-). Catalysed by 2-oxo-hept-3-ene-1,7-dioate hydratase: hpaH.
- Dopamine => 3,4-Dihydroxyphenylacetaldehyde. Dopamine + H2O + Oxygen <=> 3,4-Dihydroxyphenylacetaldehyde + Ammonia + Hydrogen peroxide (R04300, EC 1.4.3.21). Catalysed by primary-amine oxidase: maoA.
- Dopamine => 3-Methoxytyramine. S-Adenosyl-L-methionine + Dopamine <=> S-Adenosyl-L-homocysteine + 3-Methoxytyramine (R04301, EC 2.1.1.6). Catalysed by catechol O-methyltransferase: VK055_1025.
- 3,4-Dihydroxymandelate <=> 3-Methoxy-4-hydroxymandelate. S-Adenosyl-L-methionine + 3,4-Dihydroxymandelate <=> S-Adenosyl-L-homocysteine + 3-Methoxy-4-hydroxymandelate (R04887, EC 2.1.1.6). Catalysed by catechol O-methyltransferase: VK055_1025.
- L-Noradrenaline => L-Normetanephrine. S-Adenosyl-L-methionine + L-Noradrenaline <=> S-Adenosyl-L-homocysteine + L-Normetanephrine (R02534, EC 2.1.1.6). Catalysed by catechol O-methyltransferase: VK055_1025.
- L-Adrenaline => L-Metanephrine. S-Adenosyl-L-methionine + L-Adrenaline <=> S-Adenosyl-L-homocysteine + L-Metanephrine (R02920, EC 2.1.1.6). Catalysed by catechol O-methyltransferase: VK055_1025.
- 3-Hydroxyphenylacetate => 3,4-Dihydroxyphenylacetate. 3-Hydroxyphenylacetate + Oxygen + NADH + H+ <=> 3,4-Dihydroxyphenylacetate + NAD+ + H2O (R03299, EC 1.14.14.9). Catalysed by 4-hydroxyphenylacetate 3-monooxygenase: hpaB; flavin reductase (NADH): hpaC.
- (R)-3-(4-Hydroxyphenyl)lactate <=> 3-(4-Hydroxyphenyl)pyruvate. (R)-3-(4-Hydroxyphenyl)lactate + NAD+ <=> 3-(4-Hydroxyphenyl)pyruvate + NADH + H+ (R03337, EC 1.1.1.237). Catalysed by hydroxycarboxylate dehydrogenase B: VK055_0373.
- (R)-3-(4-Hydroxyphenyl)lactate <=> 3-(4-Hydroxyphenyl)pyruvate. (R)-3-(4-Hydroxyphenyl)lactate + NADP+ <=> 3-(4-Hydroxyphenyl)pyruvate + NADPH + H+ (R03339, EC 1.1.1.237). Catalysed by hydroxycarboxylate dehydrogenase B: VK055_0373.
- 3,4-Dihydroxyphenylethyleneglycol <=> 3,4-Dihydroxymandelaldehyde. 3,4-Dihydroxyphenylethyleneglycol + NAD+ <=> 3,4-Dihydroxymandelaldehyde + NADH + H+ (R04880, EC 1.1.1.1). Catalysed by alcohol dehydrogenase: fucO2 (VK055_3271); S-(hydroxymethyl)glutathione dehydrogenase / alcohol dehydrogenase: VK055_0526; acetaldehyde dehydrogenase / alcohol dehydrogenase: adhE (VK055_0254); alcohol dehydrogenase, propanol-preferring: VK055_0631.
- 3,4-Dihydroxyphenylethyleneglycol => 3-Methoxy-4-hydroxyphenylethyleneglycol. S-Adenosyl-L-methionine + 3,4-Dihydroxyphenylethyleneglycol <=> S-Adenosyl-L-homocysteine + 3-Methoxy-4-hydroxyphenylethyleneglycol (R04881, EC 2.1.1.6). Catalysed by catechol O-methyltransferase: VK055_1025.

Modules complete in this genome:
- Homoprotocatechuate degradation, homoprotocatechuate => 2-oxohept-3-enedioate (M00533)
